Biosynthesis of secondary metabolites - Leptospira interrogans serovar Copenhageni (part 1 of 2)
KEGG pathway lic01110
Organism: Leptospira interrogans serovar Copenhageni (Prokaryotes > Bacteria > Spirochaetota > Leptospira)
Derived from the reference map by orthology, which does not show that the pathway is active here.
Class: Pathway map

[Valine/isoleucine biosynthesis, pyruvate => valine / 2-oxobutanoate => isoleucine (module M00019, complete in this genome)]
1) Pyruvate <=> (S)-2-Acetolactate. (S)-2-Acetolactate + CO2 <=> 2 Pyruvate (R00226, EC 2.2.1.6). Catalysed by acetolactate synthase I/II/III large subunit: LIC_11409, ilvB (LIC_12764); acetolactate synthase I/III small subunit: ilvH (LIC_11410).
2) (S)-2-Acetolactate <=> 3-Hydroxy-3-methyl-2-oxobutanoic acid (R05071, EC 1.1.1.86). Catalysed by ketol-acid reductoisomerase: ilvC (LIC_13393).
3) 3-Hydroxy-3-methyl-2-oxobutanoic acid <=> (R)-2,3-Dihydroxy-3-methylbutanoate. (R)-2,3-Dihydroxy-3-methylbutanoate + NADP+ <=> 3-Hydroxy-3-methyl-2-oxobutanoic acid + NADPH + H+ (R04440, EC 1.1.1.86). Catalysed by ketol-acid reductoisomerase: ilvC.
Alternative to steps 2-3: (S)-2-Acetolactate => (R)-2,3-Dihydroxy-3-methylbutanoate. (R)-2,3-Dihydroxy-3-methylbutanoate + NADP+ <=> (S)-2-Acetolactate + NADPH + H+ (R04439, EC 1.1.1.86). Catalysed by ketol-acid reductoisomerase: ilvC.
4) (R)-2,3-Dihydroxy-3-methylbutanoate <=> 3-Methyl-2-oxobutanoic acid. (R)-2,3-Dihydroxy-3-methylbutanoate <=> 3-Methyl-2-oxobutanoic acid + H2O (R04441, EC 4.2.1.9). Catalysed by dihydroxy-acid dehydratase: ilvD (LIC_11101).
5) 3-Methyl-2-oxobutanoic acid <=> L-Valine. L-Valine + 2-Oxoglutarate <=> 3-Methyl-2-oxobutanoic acid + L-Glutamate (R01214, EC 2.6.1.42). Catalysed by branched-chain amino acid aminotransferase: ilvE (LIC_13496).
6) New starting compound: 2-Oxobutanoate <=> (S)-2-Aceto-2-hydroxybutanoate. Pyruvate + 2-Oxobutanoate <=> (S)-2-Aceto-2-hydroxybutanoate + CO2 (R08648, EC 2.2.1.6). Catalysed by acetolactate synthase I/II/III large subunit: LIC_11409, ilvB; acetolactate synthase I/III small subunit: ilvH.
7) (S)-2-Aceto-2-hydroxybutanoate <=> (R)-3-Hydroxy-3-methyl-2-oxopentanoate (R05069, EC 1.1.1.86). Catalysed by ketol-acid reductoisomerase: ilvC.
8) (R)-3-Hydroxy-3-methyl-2-oxopentanoate <=> (R)-2,3-Dihydroxy-3-methylpentanoate. (R)-2,3-Dihydroxy-3-methylpentanoate + NADP+ <=> (R)-3-Hydroxy-3-methyl-2-oxopentanoate + NADPH + H+ (R05068, EC 1.1.1.86). Catalysed by ketol-acid reductoisomerase: ilvC.
9) (R)-2,3-Dihydroxy-3-methylpentanoate <=> (S)-3-Methyl-2-oxopentanoic acid. (R)-2,3-Dihydroxy-3-methylpentanoate <=> (S)-3-Methyl-2-oxopentanoic acid + H2O (R05070, EC 4.2.1.9). Catalysed by dihydroxy-acid dehydratase: ilvD.
10) (S)-3-Methyl-2-oxopentanoic acid <=> L-Isoleucine. L-Isoleucine + 2-Oxoglutarate <=> (S)-3-Methyl-2-oxopentanoic acid + L-Glutamate (R02199, EC 2.6.1.42). Catalysed by branched-chain amino acid aminotransferase: ilvE.

[Lysine biosynthesis, DAP aminotransferase pathway, aspartate => lysine (module M00527, complete in this genome)]
1) L-Aspartate <=> 4-Phospho-L-aspartate. ATP + L-Aspartate <=> ADP + 4-Phospho-L-aspartate (R00480, EC 2.7.2.4). Catalysed by aspartate kinase: lysC (LIC_12909).
2) 4-Phospho-L-aspartate <=> L-Aspartate 4-semialdehyde. L-Aspartate 4-semialdehyde + Orthophosphate + NADP+ <=> 4-Phospho-L-aspartate + NADPH + H+ (R02291, EC 1.2.1.11). Catalysed by aspartate-semialdehyde dehydrogenase: asd (LIC_20266).
3) L-Aspartate 4-semialdehyde <=> (2S,4S)-4-Hydroxy-2,3,4,5-tetrahydrodipicolinate. L-Aspartate 4-semialdehyde + Pyruvate <=> (2S,4S)-4-Hydroxy-2,3,4,5-tetrahydrodipicolinate + H2O (R10147, EC 4.3.3.7). Catalysed by 4-hydroxy-tetrahydrodipicolinate synthase: dapA (LIC_10842).
4) (2S,4S)-4-Hydroxy-2,3,4,5-tetrahydrodipicolinate <=> 2,3,4,5-Tetrahydrodipicolinate. 2,3,4,5-Tetrahydrodipicolinate + NAD+ + H2O <=> (2S,4S)-4-Hydroxy-2,3,4,5-tetrahydrodipicolinate + NADH + H+ (R04198, EC 1.17.1.8). Catalysed by 4-hydroxy-tetrahydrodipicolinate reductase: dapB (LIC_10843). Alternatively: 2,3,4,5-Tetrahydrodipicolinate + NADP+ + H2O <=> (2S,4S)-4-Hydroxy-2,3,4,5-tetrahydrodipicolinate + NADPH + H+ (R04199, EC 1.17.1.8). Catalysed by 4-hydroxy-tetrahydrodipicolinate reductase: dapB.
5) 2,3,4,5-Tetrahydrodipicolinate <=> LL-2,6-Diaminoheptanedioate. LL-2,6-Diaminoheptanedioate + 2-Oxoglutarate <=> 2,3,4,5-Tetrahydrodipicolinate + L-Glutamate + H2O (R07613, EC 2.6.1.83). Catalysed by LL-diaminopimelate aminotransferase: ywfG (LIC_12841).
6) LL-2,6-Diaminoheptanedioate <=> meso-2,6-Diaminoheptanedioate (R02735, EC 5.1.1.7). Catalysed by diaminopimelate epimerase: dapF (LIC_10074).
7) meso-2,6-Diaminoheptanedioate <=> L-Lysine. meso-2,6-Diaminoheptanedioate <=> L-Lysine + CO2 (R00451, EC 4.1.1.20). Catalysed by diaminopimelate decarboxylase: lysA (LIC_12618).

[Tryptophan biosynthesis, chorismate => tryptophan (module M00023, complete in this genome)]
1) Chorismate <=> Anthranilate. Chorismate + Ammonia <=> Anthranilate + Pyruvate + H2O (R00985, EC 4.1.3.27). Catalysed by anthranilate synthase component I: trpE (LIC_10582); anthranilate synthase component II: trpG (LIC_10581). Alternatively: Chorismate + L-Glutamine <=> Anthranilate + Pyruvate + L-Glutamate (R00986, EC 4.1.3.27). Catalysed by anthranilate synthase component I: trpE; anthranilate synthase component II: trpG.
2) Anthranilate <=> N-(5-Phospho-D-ribosyl)anthranilate. N-(5-Phospho-D-ribosyl)anthranilate + Diphosphate <=> Anthranilate + 5-Phospho-alpha-D-ribose 1-diphosphate (R01073, EC 2.4.2.18). Catalysed by anthranilate phosphoribosyltransferase: trpD (LIC_12541).
3) N-(5-Phospho-D-ribosyl)anthranilate <=> 1-(2-Carboxyphenylamino)-1-deoxy-D-ribulose 5-phosphate (R03509, EC 5.3.1.24). Catalysed by phosphoribosylanthranilate isomerase: trpF (LIC_11773).
4) 1-(2-Carboxyphenylamino)-1-deoxy-D-ribulose 5-phosphate <=> Indoleglycerol phosphate. 1-(2-Carboxyphenylamino)-1-deoxy-D-ribulose 5-phosphate <=> Indoleglycerol phosphate + CO2 + H2O (R03508, EC 4.1.1.48). Catalysed by indole-3-glycerol phosphate synthase: trpC (LIC_12786).
5) Indoleglycerol phosphate <=> L-Tryptophan. L-Serine + Indoleglycerol phosphate <=> L-Tryptophan + D-Glyceraldehyde 3-phosphate + H2O (R02722, EC 4.2.1.20). Catalysed by tryptophan synthase alpha chain: trpA (LIC_10860); tryptophan synthase beta chain: trpB1 (LIC_10859).

[Threonine biosynthesis, aspartate => homoserine => threonine (module M00018, complete in this genome)]
1) L-Aspartate <=> 4-Phospho-L-aspartate. Reaction R00480 (lysC), as in step 1 of module M00527.
2) 4-Phospho-L-aspartate <=> L-Aspartate 4-semialdehyde. Reaction R02291 (asd), as in step 2 of module M00527.
3) L-Aspartate 4-semialdehyde <=> L-Homoserine. L-Homoserine + NAD+ <=> L-Aspartate 4-semialdehyde + NADH + H+ (R01773, EC 1.1.1.3). Catalysed by homoserine dehydrogenase: hom (LIC_10571). Alternatively: L-Homoserine + NADP+ <=> L-Aspartate 4-semialdehyde + NADPH + H+ (R01775, EC 1.1.1.3). Catalysed by homoserine dehydrogenase: hom.
4) L-Homoserine <=> O-Phospho-L-homoserine. ATP + L-Homoserine <=> ADP + O-Phospho-L-homoserine (R01771, EC 2.7.1.39). Catalysed by homoserine kinase: thrB (LIC_11786).
5) O-Phospho-L-homoserine <=> L-Threonine. O-Phospho-L-homoserine + H2O <=> L-Threonine + Orthophosphate (R01466, EC 4.2.3.1). Catalysed by threonine synthase: thrC (LIC_10484).

[Pantothenate biosynthesis, valine/L-aspartate => pantothenate (module M00119, complete in this genome)]
1) L-Valine <=> 3-Methyl-2-oxobutanoic acid. Reaction R01214 (ilvE), as in step 5 of module M00019.
2) 3-Methyl-2-oxobutanoic acid <=> 2-Dehydropantoate. 5,10-Methylenetetrahydrofolate + 3-Methyl-2-oxobutanoic acid + H2O <=> Tetrahydrofolate + 2-Dehydropantoate (R01226, EC 2.1.2.11). Catalysed by 3-methyl-2-oxobutanoate hydroxymethyltransferase: panB (LIC_13163).
3) 2-Dehydropantoate <=> (R)-Pantoate. (R)-Pantoate + NADP+ <=> 2-Dehydropantoate + NADPH + H+ (R02472, EC 1.1.1.169). Catalysed by 2-dehydropantoate 2-reductase: panE2 (LIC_10594), apbA (LIC_11735).
4) New starting compound: L-Aspartate <=> beta-Alanine. L-Aspartate <=> beta-Alanine + CO2 (R00489, EC 4.1.1.11). Catalysed by aspartate 1-decarboxylase: panD (LIC_12074).
5) (R)-Pantoate + beta-Alanine <=> Pantothenate. ATP + (R)-Pantoate + beta-Alanine <=> AMP + Diphosphate + Pantothenate (R02473, EC 6.3.2.1). Catalysed by pantoate--beta-alanine ligase: panC (LIC_11454).

[Leucine biosynthesis, 2-oxoisovalerate => 2-oxoisocaproate (module M00432, complete in this genome)]
1) 3-Methyl-2-oxobutanoic acid + Acetyl-CoA <=> alpha-Isopropylmalate. alpha-Isopropylmalate + CoA <=> Acetyl-CoA + 3-Methyl-2-oxobutanoic acid + H2O (R01213, EC 2.3.3.13). Catalysed by 2-isopropylmalate synthase: LIC_10409, leuA (LIC_11726).
2) alpha-Isopropylmalate <=> (2R,3S)-3-Isopropylmalate. alpha-Isopropylmalate <=> 2-Isopropylmaleate + H2O (R03968, EC 4.2.1.33). Catalysed by 3-isopropylmalate/(R)-2-methylmalate dehydratase large subunit: leuC (LIC_11822); 3-isopropylmalate/(R)-2-methylmalate dehydratase small subunit: leuD (LIC_11821). Then: (2R,3S)-3-Isopropylmalate <=> 2-Isopropylmaleate + H2O (R04001, EC 4.2.1.33). Catalysed by 3-isopropylmalate/(R)-2-methylmalate dehydratase large subunit: leuC; 3-isopropylmalate/(R)-2-methylmalate dehydratase small subunit: leuD.
3) (2R,3S)-3-Isopropylmalate => 4-Methyl-2-oxopentanoate. (2R,3S)-3-Isopropylmalate + NAD+ <=> (2S)-2-Isopropyl-3-oxosuccinate + NADH + H+ (R04426, EC 1.1.1.85). Catalysed by 3-isopropylmalate dehydrogenase: leuB (LIC_11768). Then: 4-Methyl-2-oxopentanoate + CO2 <=> (2S)-2-Isopropyl-3-oxosuccinate (R01652). Non-enzymatic.

[dTDP-L-Rha biosynthesis, Glc-1P => dTDP-L-Rha (module M00793, complete in this genome)]
1) D-Glucose 1-phosphate <=> dTDP-glucose. dTTP + D-Glucose 1-phosphate <=> Diphosphate + dTDP-glucose (R02328, EC 2.7.7.24). Catalysed by glucose-1-phosphate thymidylyltransferase: LIC_10444, rfbA (LIC_12123).
2) dTDP-glucose <=> dTDP-4-oxo-6-deoxy-D-glucose. dTDP-glucose <=> dTDP-4-oxo-6-deoxy-D-glucose + H2O (R06513, EC 4.2.1.46). Catalysed by dTDP-glucose 4,6-dehydratase: rfbB (LIC_12124).
3) dTDP-4-oxo-6-deoxy-D-glucose <=> dTDP-4-dehydro-beta-L-rhamnose (R06514, EC 5.1.3.13). Catalysed by dTDP-4-dehydrorhamnose 3,5-epimerase: rfbC (LIC_12126), LIC_12150.
4) dTDP-4-dehydro-beta-L-rhamnose <=> dTDP-L-rhamnose. dTDP-L-rhamnose + NADP+ <=> dTDP-4-dehydro-beta-L-rhamnose + NADPH + H+ (R02777, EC 1.1.1.133). Catalysed by dTDP-4-dehydrorhamnose reductase: rfbD (LIC_12125).

[Cysteine biosynthesis, serine => cysteine (module M00021, complete in this genome)]
1) L-Serine <=> O-Acetyl-L-serine. L-Serine + Acetyl-CoA <=> O-Acetyl-L-serine + CoA (R00586, EC 2.3.1.30). Catalysed by serine O-acetyltransferase: cysE (LIC_10055), LIC_12184.
2) O-Acetyl-L-serine + Hydrogen sulfide <=> L-Cysteine. O-Acetyl-L-serine + Hydrogen sulfide <=> L-Cysteine + Acetate (R00897, EC 2.5.1.47). Catalysed by cysteine synthase: LIC_11820, cysK (LIC_12082).

[Histidine biosynthesis, PRPP => histidine (module M00026, partly present)]
1) 5-Phospho-alpha-D-ribose 1-diphosphate <=> 1-(5-Phospho-D-ribosyl)-ATP. 1-(5-Phospho-D-ribosyl)-ATP + Diphosphate <=> ATP + 5-Phospho-alpha-D-ribose 1-diphosphate (R01071, EC 2.4.2.17). Catalysed by ATP phosphoribosyltransferase: hisG (LIC_12445); ATP phosphoribosyltransferase regulatory subunit: hisZ (LIC_12564).
2) 1-(5-Phospho-D-ribosyl)-ATP <=> Phosphoribosyl-AMP. 1-(5-Phospho-D-ribosyl)-ATP + H2O <=> Phosphoribosyl-AMP + Diphosphate (R04035, EC 3.6.1.31). Catalysed by phosphoribosyl-ATP pyrophosphohydrolase: hisE (LIC_20062).
3) Phosphoribosyl-AMP <=> 5-(5-Phospho-D-ribosylaminoformimino)-1-(5-phosphoribosyl)-imidazole-4-carboxamide. Phosphoribosyl-AMP + H2O <=> 5-(5-Phospho-D-ribosylaminoformimino)-1-(5-phosphoribosyl)-imidazole-4-carboxamide (R04037, EC 3.5.4.19). Catalysed by phosphoribosyl-AMP cyclohydrolase: hisI (LIC_13016).
4) 5-(5-Phospho-D-ribosylaminoformimino)-1-(5-phosphoribosyl)-imidazole-4-carboxamide <=> N-(5'-Phospho-D-1'-ribulosylformimino)-5-amino-1-(5''-phospho-D-ribosyl)-4-imidazolecarboxamide (R04640, EC 5.3.1.16). Catalysed by phosphoribosylformimino-5-aminoimidazole carboxamide ribotide isomerase: hisA (LIC_10114).
5) N-(5'-Phospho-D-1'-ribulosylformimino)-5-amino-1-(5''-phospho-D-ribosyl)-4-imidazolecarboxamide <=> D-erythro-1-(Imidazol-4-yl)glycerol 3-phosphate. N-(5'-Phospho-D-1'-ribulosylformimino)-5-amino-1-(5''-phospho-D-ribosyl)-4-imidazolecarboxamide + L-Glutamine <=> D-erythro-1-(Imidazol-4-yl)glycerol 3-phosphate + 1-(5'-Phosphoribosyl)-5-amino-4-imidazolecarboxamide + L-Glutamate (R04558, EC 4.3.2.10). Catalysed by imidazole glycerol-phosphate synthase subunit HisF: hisF (LIC_11462); imidazole glycerol-phosphate synthase subunit HisH: hisH (LIC_10113).
6) D-erythro-1-(Imidazol-4-yl)glycerol 3-phosphate <=> 3-(Imidazol-4-yl)-2-oxopropyl phosphate. D-erythro-1-(Imidazol-4-yl)glycerol 3-phosphate <=> 3-(Imidazol-4-yl)-2-oxopropyl phosphate + H2O (R03457, EC 4.2.1.19). Catalysed by imidazoleglycerol-phosphate dehydratase: hisB (LIC_10112).
7) 3-(Imidazol-4-yl)-2-oxopropyl phosphate <=> L-Histidinol phosphate. L-Histidinol phosphate + 2-Oxoglutarate <=> 3-(Imidazol-4-yl)-2-oxopropyl phosphate + L-Glutamate (R03243, EC 2.6.1.9). Catalysed by histidinol-phosphate aminotransferase: hisC (LIC_12508).
8) L-Histidinol phosphate <=> L-Histidinol. Reaction R03013. No gene is listed for this step.
9) L-Histidinol <=> L-Histidinal. L-Histidinol + NAD+ <=> L-Histidinal + NADH + H+ (R03012, EC 1.1.1.23). Catalysed by histidinol dehydrogenase: hisD (LIC_11453).
10) L-Histidinal <=> L-Histidine. L-Histidinal + H2O + NAD+ <=> L-Histidine + NADH + H+ (R01163, EC 1.1.1.23). Catalysed by histidinol dehydrogenase: hisD.

[Heme biosynthesis, plants and bacteria, glutamate => heme (module M00121, partly present)]
1) L-Glutamate <=> L-Glutamyl-tRNA(Glu). tRNA(Glu) + L-Glutamate + ATP <=> L-Glutamyl-tRNA(Glu) + Diphosphate + AMP (R05578, EC 6.1.1.17). Catalysed by glutamyl-tRNA synthetase: gltX (LIC_13345).
2) L-Glutamyl-tRNA(Glu) <=> (S)-4-Amino-5-oxopentanoate. L-Glutamyl-tRNA(Glu) + NADPH + H+ <=> (S)-4-Amino-5-oxopentanoate + tRNA(Glu) + NADP+ (R04109, EC 1.2.1.70). Catalysed by glutamyl-tRNA reductase: hemA (LIC_20008).
3) (S)-4-Amino-5-oxopentanoate <=> 5-Aminolevulinate. 5-Aminolevulinate <=> (S)-4-Amino-5-oxopentanoate (R02272, EC 5.4.3.8). Catalysed by glutamate-1-semialdehyde 2,1-aminomutase: hemL (LIC_20011).
4) 5-Aminolevulinate <=> Porphobilinogen. 2 5-Aminolevulinate <=> Porphobilinogen + 2 H2O (R00036, EC 4.2.1.24). Catalysed by porphobilinogen synthase: hemB (LIC_20010).
5) Porphobilinogen <=> Hydroxymethylbilane. 4 Porphobilinogen + H2O <=> Hydroxymethylbilane + 4 Ammonia (R00084, EC 2.5.1.61). Catalysed by hydroxymethylbilane synthase: hemC (LIC_20009).
6) Hydroxymethylbilane <=> Uroporphyrinogen III. Reaction R03165. No gene is listed for this step.
7) Uroporphyrinogen III <=> Coproporphyrinogen III. Uroporphyrinogen III <=> Coproporphyrinogen III + 4 CO2 (R03197, EC 4.1.1.37). Catalysed by uroporphyrinogen decarboxylase: hemE (LIC_20014).
8) Coproporphyrinogen III <=> Protoporphyrinogen IX. Coproporphyrinogen III + 2 S-Adenosyl-L-methionine <=> Protoporphyrinogen IX + 2 CO2 + 2 L-Methionine + 2 5'-Deoxyadenosine (R06895, EC 1.3.98.3). Catalysed by oxygen-independent coproporphyrinogen III oxidase: hemN (LIC_20015).
9) Protoporphyrinogen IX <=> Protoporphyrin. Protoporphyrinogen IX + 3 Oxygen <=> Protoporphyrin + 3 Hydrogen peroxide (R03222, EC 1.3.3.4). Catalysed by protoporphyrinogen/coproporphyrinogen III oxidase: hemG (LIC_20017).
10) Protoporphyrin <=> Heme. Protoporphyrin + Fe2+ <=> Heme + 2 H+ (R00310, EC 4.98.1.1). Catalysed by protoporphyrin/coproporphyrin ferrochelatase: hemH (LIC_20018).

[Riboflavin biosynthesis, plants and bacteria, GTP => riboflavin/FMN/FAD (module M00125, partly present)]
1) GTP <=> 2,5-Diamino-6-(5-phospho-D-ribosylamino)pyrimidin-4(3H)-one. GTP + 4 H2O <=> Formate + 2,5-Diamino-6-(5-phospho-D-ribosylamino)pyrimidin-4(3H)-one + 2 Orthophosphate (R00425, EC 3.5.4.25). Catalysed by 3,4-dihydroxy 2-butanone 4-phosphate synthase / GTP cyclohydrolase II: ribA (LIC_12534).
2) 2,5-Diamino-6-(5-phospho-D-ribosylamino)pyrimidin-4(3H)-one <=> 5-Amino-6-(5'-phosphoribosylamino)uracil. 2,5-Diamino-6-(5-phospho-D-ribosylamino)pyrimidin-4(3H)-one + H2O <=> 5-Amino-6-(5'-phosphoribosylamino)uracil + Ammonia (R03459, EC 3.5.4.26). Catalysed by diaminohydroxyphosphoribosylaminopyrimidine deaminase / 5-amino-6-(5-phosphoribosylamino)uracil reductase: ribD (LIC_12536).
3) 5-Amino-6-(5'-phosphoribosylamino)uracil <=> 5-Amino-6-(5'-phospho-D-ribitylamino)uracil. 5-Amino-6-(5'-phospho-D-ribitylamino)uracil + NADP+ <=> 5-Amino-6-(5'-phosphoribosylamino)uracil + NADPH + H+ (R03458, EC 1.1.1.193). Catalysed by diaminohydroxyphosphoribosylaminopyrimidine deaminase / 5-amino-6-(5-phosphoribosylamino)uracil reductase: ribD.
4) 5-Amino-6-(5'-phospho-D-ribitylamino)uracil <=> 5-Amino-6-(1-D-ribitylamino)uracil. Reaction R07280. No gene is listed for this step.
5) New starting compound: D-Ribulose 5-phosphate <=> L-3,4-Dihydroxybutan-2-one 4-phosphate. D-Ribulose 5-phosphate <=> L-3,4-Dihydroxybutan-2-one 4-phosphate + Formate (R07281, EC 4.1.99.12). Catalysed by 3,4-dihydroxy 2-butanone 4-phosphate synthase / GTP cyclohydrolase II: ribA.
6) 5-Amino-6-(1-D-ribitylamino)uracil + L-3,4-Dihydroxybutan-2-one 4-phosphate <=> 6,7-Dimethyl-8-(D-ribityl)lumazine. 5-Amino-6-(1-D-ribitylamino)uracil + L-3,4-Dihydroxybutan-2-one 4-phosphate <=> 6,7-Dimethyl-8-(D-ribityl)lumazine + 2 H2O + Orthophosphate (R04457, EC 2.5.1.78). Catalysed by 6,7-dimethyl-8-ribityllumazine synthase: risB (LIC_10403).
7) 6,7-Dimethyl-8-(D-ribityl)lumazine <=> Riboflavin. 2 6,7-Dimethyl-8-(D-ribityl)lumazine <=> Riboflavin + 5-Amino-6-(1-D-ribitylamino)uracil (R00066, EC 2.5.1.9). Catalysed by riboflavin synthase: risA (LIC_12535).
8) Riboflavin <=> FMN. ATP + Riboflavin <=> ADP + FMN (R00549, EC 2.7.1.26). Catalysed by riboflavin kinase / FMN adenylyltransferase: ribF (LIC_10728).
9) FMN <=> FAD. ATP + FMN <=> Diphosphate + FAD (R00161, EC 2.7.7.2). Catalysed by riboflavin kinase / FMN adenylyltransferase: ribF.

[C5 isoprenoid biosynthesis, non-mevalonate pathway (module M00096, partly present)]
1) D-Glyceraldehyde 3-phosphate + Pyruvate <=> 1-Deoxy-D-xylulose 5-phosphate. Pyruvate + D-Glyceraldehyde 3-phosphate <=> 1-Deoxy-D-xylulose 5-phosphate + CO2 (R05636, EC 2.2.1.7). Catalysed by 1-deoxy-D-xylulose-5-phosphate synthase: dxs (LIC_10863).
2) 1-Deoxy-D-xylulose 5-phosphate <=> 2-C-Methyl-D-erythritol 4-phosphate. 2-C-Methyl-D-erythritol 4-phosphate + NADP+ <=> 1-Deoxy-D-xylulose 5-phosphate + NADPH + H+ (R05688, EC 1.1.1.267). Catalysed by 1-deoxy-D-xylulose-5-phosphate reductoisomerase: dxr (LIC_10856).
3) 2-C-Methyl-D-erythritol 4-phosphate <=> 4-(Cytidine 5'-diphospho)-2-C-methyl-D-erythritol. 2-C-Methyl-D-erythritol 4-phosphate + CTP <=> 4-(Cytidine 5'-diphospho)-2-C-methyl-D-erythritol + Diphosphate (R05633, EC 2.7.7.60). Catalysed by 2-C-methyl-D-erythritol 4-phosphate cytidylyltransferase: ispD (LIC_12617).
4) 4-(Cytidine 5'-diphospho)-2-C-methyl-D-erythritol <=> 2-Phospho-4-(cytidine 5'-diphospho)-2-C-methyl-D-erythritol. 4-(Cytidine 5'-diphospho)-2-C-methyl-D-erythritol + ATP <=> 2-Phospho-4-(cytidine 5'-diphospho)-2-C-methyl-D-erythritol + ADP (R05634, EC 2.7.1.148). Catalysed by 4-diphosphocytidyl-2-C-methyl-D-erythritol kinase: ispE (LIC_10426).
5) 2-Phospho-4-(cytidine 5'-diphospho)-2-C-methyl-D-erythritol <=> 2-C-Methyl-D-erythritol 2,4-cyclodiphosphate. 2-Phospho-4-(cytidine 5'-diphospho)-2-C-methyl-D-erythritol <=> 2-C-Methyl-D-erythritol 2,4-cyclodiphosphate + CMP (R05637, EC 4.6.1.12). Catalysed by 2-C-methyl-D-erythritol 2,4-cyclodiphosphate synthase: ispF (LIC_10610).
6) 2-C-Methyl-D-erythritol 2,4-cyclodiphosphate <=> 1-Hydroxy-2-methyl-2-butenyl 4-diphosphate. 2-C-Methyl-D-erythritol 2,4-cyclodiphosphate + 2 Reduced ferredoxin <=> 1-Hydroxy-2-methyl-2-butenyl 4-diphosphate + H2O + 2 Oxidized ferredoxin (R08689, EC 1.17.7.1). Catalysed by (E)-4-hydroxy-3-methylbut-2-enyl-diphosphate synthase: gcpE (LIC_10955). Alternatively: 1-Hydroxy-2-methyl-2-butenyl 4-diphosphate + H2O + Oxidized flavodoxin <=> 2-C-Methyl-D-erythritol 2,4-cyclodiphosphate + Reduced flavodoxin (R10859, EC 1.17.7.3). Catalysed by (E)-4-hydroxy-3-methylbut-2-enyl-diphosphate synthase: gcpE.
7) 1-Hydroxy-2-methyl-2-butenyl 4-diphosphate <=> Isopentenyl diphosphate. 1-Hydroxy-2-methyl-2-butenyl 4-diphosphate + 2 Reduced ferredoxin + 2 H+ <=> Isopentenyl diphosphate + 2 Oxidized ferredoxin + H2O (R05884, EC 1.17.7.4). Catalysed by 4-hydroxy-3-methylbut-2-en-1-yl diphosphate reductase: lytB (LIC_11529).
8) Isopentenyl diphosphate <=> Dimethylallyl diphosphate. Reaction R01123. No gene is listed for this step.

[Shikimate pathway, phosphoenolpyruvate + erythrose-4P => chorismate (module M00022, partly present)]
1) Phosphoenolpyruvate + D-Erythrose 4-phosphate <=> 2-Dehydro-3-deoxy-D-arabino-heptonate 7-phosphate. Phosphoenolpyruvate + D-Erythrose 4-phosphate + H2O <=> 2-Dehydro-3-deoxy-D-arabino-heptonate 7-phosphate + Orthophosphate (R01826, EC 2.5.1.54). Catalysed by 3-deoxy-7-phosphoheptulonate synthase: aroA(G) (LIC_13162).
2) 2-Dehydro-3-deoxy-D-arabino-heptonate 7-phosphate <=> 3-Dehydroquinate. 2-Dehydro-3-deoxy-D-arabino-heptonate 7-phosphate <=> 3-Dehydroquinate + Orthophosphate (R03083, EC 4.2.3.4). Catalysed by 3-dehydroquinate synthase: aroB (LIC_20068).
3) 3-Dehydroquinate <=> 3-Dehydroshikimate. 3-Dehydroquinate <=> 3-Dehydroshikimate + H2O (R03084, EC 4.2.1.10). Catalysed by 3-dehydroquinate dehydratase I: aroD (LIC_10039).
4) 3-Dehydroshikimate <=> Shikimate. Reaction R02413. No gene is listed for this step.
5) Shikimate <=> Shikimate 3-phosphate. ATP + Shikimate <=> ADP + Shikimate 3-phosphate (R02412, EC 2.7.1.71). Catalysed by shikimate kinase: aroK (LIC_20099).
6) Shikimate 3-phosphate <=> 5-O-(1-Carboxyvinyl)-3-phosphoshikimate. Phosphoenolpyruvate + Shikimate 3-phosphate <=> Orthophosphate + 5-O-(1-Carboxyvinyl)-3-phosphoshikimate (R03460, EC 2.5.1.19). Catalysed by 3-phosphoshikimate 1-carboxyvinyltransferase: aroA (LIC_12449).
7) 5-O-(1-Carboxyvinyl)-3-phosphoshikimate <=> Chorismate. 5-O-(1-Carboxyvinyl)-3-phosphoshikimate <=> Chorismate + Orthophosphate (R01714, EC 4.2.3.5). Catalysed by chorismate synthase: aroC (LIC_10140).

[Siroheme biosynthesis, glutamyl-tRNA => siroheme (module M00846, partly present)]
1) L-Glutamyl-tRNA(Glu) <=> (S)-4-Amino-5-oxopentanoate. Reaction R04109 (hemA), as in step 2 of module M00121.
2) (S)-4-Amino-5-oxopentanoate <=> 5-Aminolevulinate. Reaction R02272 (hemL), as in step 3 of module M00121.
3) 5-Aminolevulinate <=> Porphobilinogen. Reaction R00036 (hemB), as in step 4 of module M00121.
4) Porphobilinogen <=> Hydroxymethylbilane. Reaction R00084 (hemC), as in step 5 of module M00121.
5) Hydroxymethylbilane <=> Uroporphyrinogen III. Reaction R03165. No gene is listed for this step.
6) Uroporphyrinogen III <=> Precorrin 2. 2 S-Adenosyl-L-methionine + Uroporphyrinogen III <=> 2 S-Adenosyl-L-homocysteine + Precorrin 2 (R03194, EC 2.1.1.107). Catalysed by uroporphyrin-III C-methyltransferase: cobA (LIC_13369).
7) Precorrin 2 <=> Sirohydrochlorin. Precorrin 2 + NAD+ <=> Sirohydrochlorin + NADH + H+ (R03947, EC 1.3.1.76). Catalysed by precorrin-2 dehydrogenase: cysG (LIC_13368).
8) Sirohydrochlorin <=> Siroheme. Reaction R02864. No gene is listed for this step.

[Ornithine-ammonia cycle (module M00978, partly present)]
1) Ammonia <=> L-Glutamine. ATP + L-Glutamate + Ammonia <=> ADP + Orthophosphate + L-Glutamine (R00253, EC 6.3.1.2). Catalysed by glutamine synthetase: glnA (LIC_12407).
2) L-Glutamine <=> Carbamoyl phosphate. 2 ATP + L-Glutamine + HCO3- + H2O <=> 2 ADP + Orthophosphate + L-Glutamate + Carbamoyl phosphate (R00575, EC 6.3.5.5). Catalysed by carbamoyl-phosphate synthase large subunit: carB (LIC_12883); carbamoyl-phosphate synthase small subunit: carA (LIC_12466).
3) Carbamoyl phosphate <=> L-Citrulline. Carbamoyl phosphate + L-Ornithine <=> Orthophosphate + L-Citrulline (R01398, EC 2.1.3.3). Catalysed by ornithine carbamoyltransferase: argF (LIC_11195).
4) L-Citrulline <=> N-(L-Arginino)succinate. ATP + L-Citrulline + L-Aspartate <=> AMP + Diphosphate + N-(L-Arginino)succinate (R01954, EC 6.3.4.5). Catalysed by argininosuccinate synthase: argG (LIC_13324).
5) N-(L-Arginino)succinate <=> L-Arginine. N-(L-Arginino)succinate <=> Fumarate + L-Arginine (R01086, EC 4.3.2.1). Catalysed by argininosuccinate lyase: argH (LIC_11840).
6) L-Arginine <=> CO2 + Ammonia. Reaction R13308. No gene is listed for this step.

[Glyoxylate cycle (module M00012, partly present)]
1) Acetyl-CoA + Oxaloacetate <=> Citrate. Citrate + CoA <=> Acetyl-CoA + H2O + Oxaloacetate (R00351, EC 2.3.3.1). Catalysed by citrate synthase: gltA (LIC_12829), LIC_12925.
2) Citrate <=> cis-Aconitate. Citrate <=> cis-Aconitate + H2O (R01325, EC 4.2.1.3). Catalysed by aconitate hydratase A / 2-methylisocitrate dehydratase: acnA (LIC_20249).
3) cis-Aconitate <=> Isocitrate. Isocitrate <=> cis-Aconitate + H2O (R01900, EC 4.2.1.3). Catalysed by aconitate hydratase A / 2-methylisocitrate dehydratase: acnA.
4) Isocitrate <=> Glyoxylate. Reaction R00479. No gene is listed for this step.
5) Acetyl-CoA + Glyoxylate => (S)-Malate. Reaction R00472 or R00473 then R10612. No gene is listed for this step.
6) (S)-Malate <=> Oxaloacetate. (S)-Malate + NAD+ <=> Oxaloacetate + NADH + H+ (R00342, EC 1.1.1.37). Catalysed by malate dehydrogenase: mdh (LIC_11781).

[C10-C20 isoprenoid biosynthesis, bacteria (module M00364, partly present)]
1) Dimethylallyl diphosphate + Isopentenyl diphosphate <=> Geranyl diphosphate. Dimethylallyl diphosphate + Isopentenyl diphosphate <=> Diphosphate + Geranyl diphosphate (R01658, EC 2.5.1.1). Catalysed by geranylgeranyl diphosphate synthase, type II: ispA (LIC_10283).
2) Geranyl diphosphate + Isopentenyl diphosphate <=> trans,trans-Farnesyl diphosphate. Geranyl diphosphate + Isopentenyl diphosphate <=> Diphosphate + trans,trans-Farnesyl diphosphate (R02003, EC 2.5.1.10). Catalysed by geranylgeranyl diphosphate synthase, type II: ispA.
3) trans,trans-Farnesyl diphosphate + Isopentenyl diphosphate <=> Geranylgeranyl diphosphate. trans,trans-Farnesyl diphosphate + Isopentenyl diphosphate <=> Diphosphate + Geranylgeranyl diphosphate (R02061, EC 2.5.1.29). Catalysed by geranylgeranyl diphosphate synthase, type II: ispA.

[Further reactions]
3-Oxo-OPC8-CoA <=> OPC6-CoA. OPC6-CoA + Acetyl-CoA <=> CoA + 3-Oxo-OPC8-CoA (R07891, EC 2.3.1.16). Catalysed by acetyl-CoA acyltransferase: erg10 (LIC_11311), LIC_13279.
3-Oxo-OPC6-CoA <=> OPC4-CoA. OPC4-CoA + Acetyl-CoA <=> CoA + 3-Oxo-OPC6-CoA (R07895, EC 2.3.1.16). Catalysed by acetyl-CoA acyltransferase: erg10, LIC_13279.
3-Oxo-OPC4-CoA <=> (+)-7-Isojasmonic acid CoA. (+)-7-Isojasmonic acid CoA + Acetyl-CoA <=> CoA + 3-Oxo-OPC4-CoA (R07899, EC 2.3.1.16). Catalysed by acetyl-CoA acyltransferase: erg10, LIC_13279.
Acetyl-CoA <=> Acetoacetyl-CoA. 2 Acetyl-CoA <=> CoA + Acetoacetyl-CoA (R00238, EC 2.3.1.16, 2.3.1.9). Catalysed by acetyl-CoA C-acetyltransferase: LIC_10974, LIC_13301; acetyl-CoA acyltransferase: erg10, LIC_13279.
trans-Anhydromevalonate 5-phosphate <=> Isopentenyl phosphate. trans-Anhydromevalonate 5-phosphate <=> Isopentenyl phosphate + CO2 (R12895, EC 4.1.1.126). Catalysed by flavin prenyltransferase: ubiX (LIC_11609).
2-Phosphoglycolate <=> Glycolate. 2-Phosphoglycolate + H2O <=> Glycolate + Orthophosphate (R01334, EC 3.1.3.18). Catalysed by phosphoglycolate phosphatase: gph (LIC_11302).
Hydrogen peroxide <=> Oxygen. 2 Hydrogen peroxide <=> Oxygen + 2 H2O (R00009, EC 1.11.1.6). Catalysed by catalase: katE (LIC_12032).
Glycine <=> L-Serine. 5,10-Methylenetetrahydrofolate + Glycine + H2O <=> Tetrahydrofolate + L-Serine (R00945, EC 2.1.2.1). Catalysed by glycine hydroxymethyltransferase: glyA (LIC_12335).
Glycine <=> Ammonia. Glycine + Tetrahydrofolate + NAD+ <=> 5,10-Methylenetetrahydrofolate + Ammonia + CO2 + NADH + H+ (R01221, EC 1.4.1.27). Catalysed by glycine cleavage system P protein (glycine dehydrogenase): gcvP (LIC_10309); dihydrolipoyl dehydrogenase: LIC_11159, lpdA (LIC_12475); glycine cleavage system T protein (aminomethyltransferase): gcvT (LIC_10311); glycine cleavage system H protein: gcvH (LIC_10310).
Demethylmenaquinol <=> Menaquinol. Demethylmenaquinol + S-Adenosyl-L-methionine <=> Menaquinol + S-Adenosyl-L-homocysteine (R09736, EC 2.1.1.163). Catalysed by demethylmenaquinone methyltransferase / 2-methoxy-6-polyprenyl-1,4-benzoquinol methylase: ubiE (LIC_20171).
4-Hydroxybenzoate + all-trans-Polyprenyl diphosphate <=> 4-Hydroxy-3-polyprenylbenzoate. all-trans-Polyprenyl diphosphate + 4-Hydroxybenzoate <=> 4-Hydroxy-3-polyprenylbenzoate + Diphosphate (R05000, EC 2.5.1.39). Catalysed by 4-hydroxybenzoate polyprenyltransferase: ubiA (LIC_11610).
4-Hydroxy-3-polyprenylbenzoate <=> 2-Polyprenylphenol. 2-Polyprenylphenol + CO2 <=> 4-Hydroxy-3-polyprenylbenzoate (R04985, EC 4.1.1.98). Catalysed by flavin prenyltransferase: ubiX.
2-Methoxy-6-all-trans-polyprenyl-1,4-benzoquinol <=> 5-Methoxy-2-methyl-3-(all-trans-polyprenyl)benzene-1,4-diol. S-Adenosyl-L-methionine + 2-Methoxy-6-all-trans-polyprenyl-1,4-benzoquinol <=> S-Adenosyl-L-homocysteine + 5-Methoxy-2-methyl-3-(all-trans-polyprenyl)benzene-1,4-diol (R09737, EC 2.1.1.201). Catalysed by demethylmenaquinone methyltransferase / 2-methoxy-6-polyprenyl-1,4-benzoquinol methylase: ubiE.
3,4-Dihydroxy-L-phenylalanine <=> 4,5-seco-Dopa. 3,4-Dihydroxy-L-phenylalanine + Oxygen <=> 4,5-seco-Dopa (R08836, EC 1.13.11.-). Catalysed by 4,5-DOPA dioxygenase extradiol: LIC_10618.
D-Fructose 6-phosphate <=> D-Mannose 6-phosphate. D-Mannose 6-phosphate <=> D-Fructose 6-phosphate (R00772, EC 5.3.1.8). Catalysed by mannose-6-phosphate isomerase: manA (LIC_12934).
D-Mannose 6-phosphate <=> D-Mannose 1-phosphate (R01818, EC 5.4.2.8). Catalysed by phosphomannomutase: LIC_10446.
D-Mannose 1-phosphate <=> GDP-mannose. GTP + D-Mannose 1-phosphate <=> Diphosphate + GDP-mannose (R00885, EC 2.7.7.13). Catalysed by mannose-1-phosphate guanylyltransferase: LIC_12201; mannose-1-phosphate guanylyltransferase: manC (LIC_12243).
Anthraniloyl-CoA <=> 2-Methylquinolin-4-ol. Anthraniloyl-CoA + 2 Malonyl-CoA <=> 2-Methylquinolin-4-ol + 3 CO2 + 3 CoA (R12049, EC 2.3.1.-). Catalysed by acyl carrier protein: acpP (LIC_20065).
